Pathway: Metabolic pathways - Linepithema humile (Argentine ant) (part 2 of 9)
KEGG pathway lhu01100
Organism: Linepithema humile (Argentine ant) (Eukaryotes > Animals > Insects > Hymenoptera)
Derived from the reference map by orthology, which does not show that the pathway is active here.

[Citrate cycle (TCA cycle, Krebs cycle) (module M00009, complete in this genome)]
(4) 2-Oxoglutarate + Enzyme N6-(lipoyl)lysine => [Dihydrolipoyllysine-residue succinyltransferase] S-succinyldihydrolipoyllysine. 2-Oxoglutarate + Thiamin diphosphate <=> 3-Carboxy-1-hydroxypropyl-ThPP + CO2 (R00621, EC 1.2.4.2). Catalysed by 2-oxoglutarate dehydrogenase E1 component: Nc73EF (105668325), 105677959. Then: 3-Carboxy-1-hydroxypropyl-ThPP + Enzyme N6-(lipoyl)lysine <=> [Dihydrolipoyllysine-residue succinyltransferase] S-succinyldihydrolipoyllysine + Thiamin diphosphate (R03316, EC 1.2.4.2). Catalysed by 2-oxoglutarate dehydrogenase E1 component: Nc73EF, 105677959. Alternatively: 2-Oxoglutarate + Enzyme N6-(lipoyl)lysine <=> [Dihydrolipoyllysine-residue succinyltransferase] S-succinyldihydrolipoyllysine + CO2 (R01700, EC 1.2.4.2). Catalysed by 2-oxoglutarate dehydrogenase E1 component: Nc73EF, 105677959.
(5) [Dihydrolipoyllysine-residue succinyltransferase] S-succinyldihydrolipoyllysine => Succinyl-CoA + Enzyme N6-(dihydrolipoyl)lysine. Succinyl-CoA + Enzyme N6-(dihydrolipoyl)lysine <=> CoA + [Dihydrolipoyllysine-residue succinyltransferase] S-succinyldihydrolipoyllysine (R02570, EC 2.3.1.61). Catalysed by 2-oxoglutarate dehydrogenase E2 component (dihydrolipoamide succinyltransferase): 105676001.
(6) Enzyme N6-(dihydrolipoyl)lysine <=> Enzyme N6-(lipoyl)lysine. Enzyme N6-(dihydrolipoyl)lysine + NAD+ <=> Enzyme N6-(lipoyl)lysine + NADH + H+ (R07618, EC 1.8.1.4). Catalysed by dihydrolipoyl dehydrogenase: 105667640.
(7) Succinyl-CoA <=> Succinate. GTP + Succinate + CoA <=> GDP + Orthophosphate + Succinyl-CoA (R00432, EC 6.2.1.4). Catalysed by succinyl-CoA synthetase alpha subunit: Scsalpha1 (105677571); succinyl-CoA synthetase beta subunit: ScsbetaG (105667718), ScsbetaA (105679623). Alternatively: ITP + Succinate + CoA <=> IDP + Orthophosphate + Succinyl-CoA (R00727, EC 6.2.1.4). Catalysed by succinyl-CoA synthetase alpha subunit: Scsalpha1; succinyl-CoA synthetase beta subunit: ScsbetaG, ScsbetaA.
(8) Succinate <=> Fumarate. Quinone + Succinate <=> Hydroquinone + Fumarate (R02164, EC 1.3.5.1). Catalysed by succinate dehydrogenase (ubiquinone) flavoprotein subunit: 105675674, SdhA (105675706); succinate dehydrogenase (ubiquinone) iron-sulfur subunit: 105668392, SdhB (105675560); succinate dehydrogenase (ubiquinone) cytochrome b560 subunit: 105669430; succinate dehydrogenase (ubiquinone) membrane anchor subunit: SdhD (105677497).
(9) Fumarate <=> (S)-Malate. (S)-Malate <=> Fumarate + H2O (R01082, EC 4.2.1.2). Catalysed by fumarate hydratase, class II: 105671475.
(10) (S)-Malate <=> Oxaloacetate. (S)-Malate + NAD+ <=> Oxaloacetate + NADH + H+ (R00342, EC 1.1.1.37). Catalysed by malate dehydrogenase: Mdh1 (105671860); malate dehydrogenase: 105667713, Mdh2 (105679079), 105679341.

[Pentose phosphate pathway (Pentose phosphate cycle) (module M00004, complete in this genome)]
(1) beta-D-Glucose 6-phosphate <=> D-Glucono-1,5-lactone 6-phosphate. beta-D-Glucose 6-phosphate + NADP+ <=> D-Glucono-1,5-lactone 6-phosphate + NADPH + H+ (R02736, EC 1.1.1.363, 1.1.1.49). Catalysed by glucose-6-phosphate 1-dehydrogenase: Zw (105670890). Alternatively: beta-D-Glucose 6-phosphate + NAD+ <=> D-Glucono-1,5-lactone 6-phosphate + NADH + H+ (R10907, EC 1.1.1.363). Catalysed by glucose-6-phosphate 1-dehydrogenase: Zw.
(2) D-Glucono-1,5-lactone 6-phosphate <=> 6-Phospho-D-gluconate. D-Glucono-1,5-lactone 6-phosphate + H2O <=> 6-Phospho-D-gluconate (R02035, EC 3.1.1.31). Catalysed by 6-phosphogluconolactonase: Pgls (105670093).
(3) 6-Phospho-D-gluconate <=> D-Ribulose 5-phosphate. 6-Phospho-D-gluconate + NADP+ <=> D-Ribulose 5-phosphate + CO2 + NADPH + H+ (R01528, EC 1.1.1.44). Catalysed by 6-phosphogluconate dehydrogenase: Pgd (105668940). Alternatively: 6-Phospho-D-gluconate + NAD+ <=> D-Ribulose 5-phosphate + CO2 + NADH + H+ (R10221, EC 1.1.1.343). Catalysed by 6-phosphogluconate dehydrogenase: Pgd.
(4) D-Ribulose 5-phosphate <=> D-Xylulose 5-phosphate (R01529, EC 5.1.3.1). Catalysed by ribulose-phosphate 3-epimerase: Rpe (105672464).
(5) From the product of step 3: D-Ribulose 5-phosphate <=> D-Ribose 5-phosphate. D-Ribose 5-phosphate <=> D-Ribulose 5-phosphate (R01056, EC 5.3.1.6). Catalysed by ribose 5-phosphate isomerase A: Rpi (105676269).
(6) D-Ribose 5-phosphate + D-Xylulose 5-phosphate <=> Sedoheptulose 7-phosphate + D-Glyceraldehyde 3-phosphate. Sedoheptulose 7-phosphate + D-Glyceraldehyde 3-phosphate <=> D-Ribose 5-phosphate + D-Xylulose 5-phosphate (R01641, EC 2.2.1.1). Catalysed by transketolase: 105672920.
(7) Sedoheptulose 7-phosphate + D-Glyceraldehyde 3-phosphate <=> D-Erythrose 4-phosphate + D-Fructose 6-phosphate (R08575, EC 2.2.1.2). Catalysed by transaldolase: Taldo (105673221).
(8) D-Erythrose 4-phosphate + D-Xylulose 5-phosphate <=> D-Fructose 6-phosphate + D-Glyceraldehyde 3-phosphate. D-Fructose 6-phosphate + D-Glyceraldehyde 3-phosphate <=> D-Erythrose 4-phosphate + D-Xylulose 5-phosphate (R01067, EC 2.2.1.1). Catalysed by transketolase: 105672920.
(9) D-Fructose 6-phosphate <=> alpha-D-Glucose 6-phosphate. alpha-D-Glucose 6-phosphate <=> D-Fructose 6-phosphate (R13199, EC 5.3.1.9). Catalysed by glucose-6-phosphate isomerase: Pgi (105669444).
(10) alpha-D-Glucose 6-phosphate <=> beta-D-Glucose 6-phosphate (R02739, EC 5.1.3.15, 5.3.1.9). Catalysed by glucose-6-phosphate 1-epimerase: 105679056; glucose-6-phosphate isomerase: Pgi.

[Glycolysis (Embden-Meyerhof pathway), glucose => pyruvate (module M00001, complete in this genome)]
(1) alpha-D-Glucose <=> alpha-D-Glucose 6-phosphate. ATP + alpha-D-Glucose <=> ADP + alpha-D-Glucose 6-phosphate (R01786, EC 2.7.1.1). Catalysed by hexokinase: Hex-A (105670888), 105671942. Alternatively: alpha-D-Glucose + ADP <=> alpha-D-Glucose 6-phosphate + AMP (R09085, EC 2.7.1.147). Catalysed by ADP-dependent glucokinase: 105674879.
(2) alpha-D-Glucose 6-phosphate <=> D-Fructose 6-phosphate. Reaction R13199 (Pgi), as in step 9 of module M00004.
(3) D-Fructose 6-phosphate <=> D-Fructose 1,6-bisphosphate. ATP + D-Fructose 6-phosphate <=> ADP + D-Fructose 1,6-bisphosphate (R00756, EC 2.7.1.11). Catalysed by 6-phosphofructokinase 1: Pfk (105669537).
(4) D-Fructose 1,6-bisphosphate <=> Glycerone phosphate + D-Glyceraldehyde 3-phosphate (R01068, EC 4.1.2.13). Catalysed by fructose-bisphosphate aldolase, class I: 105673577, Ald1 (105673579).
(5) Glycerone phosphate <=> D-Glyceraldehyde 3-phosphate. D-Glyceraldehyde 3-phosphate <=> Glycerone phosphate (R01015, EC 5.3.1.1). Catalysed by triosephosphate isomerase (TIM): Tpi (105671233).
(6) D-Glyceraldehyde 3-phosphate <=> 3-Phospho-D-glyceroyl phosphate. D-Glyceraldehyde 3-phosphate + Orthophosphate + NAD+ <=> 3-Phospho-D-glyceroyl phosphate + NADH + H+ (R01061, EC 1.2.1.12). Catalysed by glyceraldehyde 3-phosphate dehydrogenase (phosphorylating): 105675968, 105675989.
(7) 3-Phospho-D-glyceroyl phosphate <=> 3-Phospho-D-glycerate. ATP + 3-Phospho-D-glycerate <=> ADP + 3-Phospho-D-glyceroyl phosphate (R01512, EC 2.7.2.3). Catalysed by phosphoglycerate kinase: Pgk (105678590).
(8) 3-Phospho-D-glycerate <=> 2-Phospho-D-glycerate. 2-Phospho-D-glycerate <=> 3-Phospho-D-glycerate (R01518, EC 5.4.2.11). Catalysed by 2,3-bisphosphoglycerate-dependent phosphoglycerate mutase: Pglym78 (105672453).
(9) 2-Phospho-D-glycerate <=> Phosphoenolpyruvate. 2-Phospho-D-glycerate <=> Phosphoenolpyruvate + H2O (R00658, EC 4.2.1.11). Catalysed by enolase 1/2/3: Eno (105672653), 105679546.
(10) Phosphoenolpyruvate <=> Pyruvate. ATP + Pyruvate <=> ADP + Phosphoenolpyruvate (R00200, EC 2.7.1.40). Catalysed by pyruvate kinase: 105673966.

[De novo purine biosynthesis, PRPP + glutamine => IMP (module M00048, complete in this genome)]
(1) 5-Phospho-alpha-D-ribose 1-diphosphate + L-Glutamine <=> 5-Phosphoribosylamine. 5-Phosphoribosylamine + Diphosphate + L-Glutamate <=> L-Glutamine + 5-Phospho-alpha-D-ribose 1-diphosphate + H2O (R01072, EC 2.4.2.14). Catalysed by amidophosphoribosyltransferase: 105673921.
(2) 5-Phosphoribosylamine <=> 5'-Phosphoribosylglycinamide. ATP + 5-Phosphoribosylamine + Glycine <=> ADP + Orthophosphate + 5'-Phosphoribosylglycinamide (R04144, EC 6.3.4.13). Catalysed by phosphoribosylamine--glycine ligase / phosphoribosylglycinamide formyltransferase / phosphoribosylformylglycinamidine cyclo-ligase: Gart (105668386).
(3) 5'-Phosphoribosylglycinamide <=> 5'-Phosphoribosyl-N-formylglycinamide. 10-Formyltetrahydrofolate + 5'-Phosphoribosylglycinamide <=> Tetrahydrofolate + 5'-Phosphoribosyl-N-formylglycinamide (R04325, EC 2.1.2.2). Catalysed by phosphoribosylamine--glycine ligase / phosphoribosylglycinamide formyltransferase / phosphoribosylformylglycinamidine cyclo-ligase: Gart.
(4) 5'-Phosphoribosyl-N-formylglycinamide <=> 2-(Formamido)-N1-(5'-phosphoribosyl)acetamidine. ATP + 5'-Phosphoribosyl-N-formylglycinamide + L-Glutamine + H2O <=> ADP + Orthophosphate + 2-(Formamido)-N1-(5'-phosphoribosyl)acetamidine + L-Glutamate (R04463, EC 6.3.5.3). Catalysed by phosphoribosylformylglycinamidine synthase: 105671043.
(5) 2-(Formamido)-N1-(5'-phosphoribosyl)acetamidine <=> Aminoimidazole ribotide. ATP + 2-(Formamido)-N1-(5'-phosphoribosyl)acetamidine <=> ADP + Orthophosphate + Aminoimidazole ribotide (R04208, EC 6.3.3.1). Catalysed by phosphoribosylamine--glycine ligase / phosphoribosylglycinamide formyltransferase / phosphoribosylformylglycinamidine cyclo-ligase: Gart.
(6) Aminoimidazole ribotide <=> 5-Carboxyamino-1-(5-phospho-D-ribosyl)imidazole. Reaction R07404. No gene is listed for this step.
(7) 5-Carboxyamino-1-(5-phospho-D-ribosyl)imidazole <=> 1-(5-Phospho-D-ribosyl)-5-amino-4-imidazolecarboxylate. Reaction R07405. No gene is listed for this step.
Alternative to steps 6-7: Aminoimidazole ribotide <=> 1-(5-Phospho-D-ribosyl)-5-amino-4-imidazolecarboxylate. 1-(5-Phospho-D-ribosyl)-5-amino-4-imidazolecarboxylate <=> Aminoimidazole ribotide + CO2 (R04209, EC 4.1.1.21). Catalysed by phosphoribosylaminoimidazole carboxylase / phosphoribosylaminoimidazole-succinocarboxamide synthase: Paics (105673924).
(8) 1-(5-Phospho-D-ribosyl)-5-amino-4-imidazolecarboxylate <=> 1-(5'-Phosphoribosyl)-5-amino-4-(N-succinocarboxamide)-imidazole. ATP + 1-(5-Phospho-D-ribosyl)-5-amino-4-imidazolecarboxylate + L-Aspartate <=> ADP + Orthophosphate + 1-(5'-Phosphoribosyl)-5-amino-4-(N-succinocarboxamide)-imidazole (R04591, EC 6.3.2.6). Catalysed by phosphoribosylaminoimidazole carboxylase / phosphoribosylaminoimidazole-succinocarboxamide synthase: Paics.
(9) 1-(5'-Phosphoribosyl)-5-amino-4-(N-succinocarboxamide)-imidazole <=> 1-(5'-Phosphoribosyl)-5-amino-4-imidazolecarboxamide. 1-(5'-Phosphoribosyl)-5-amino-4-(N-succinocarboxamide)-imidazole <=> Fumarate + 1-(5'-Phosphoribosyl)-5-amino-4-imidazolecarboxamide (R04559, EC 4.3.2.2). Catalysed by adenylosuccinate lyase: Adsl (105673778).
(10) 1-(5'-Phosphoribosyl)-5-amino-4-imidazolecarboxamide <=> 1-(5'-Phosphoribosyl)-5-formamido-4-imidazolecarboxamide. 10-Formyltetrahydrofolate + 1-(5'-Phosphoribosyl)-5-amino-4-imidazolecarboxamide <=> Tetrahydrofolate + 1-(5'-Phosphoribosyl)-5-formamido-4-imidazolecarboxamide (R04560, EC 2.1.2.3). Catalysed by phosphoribosylaminoimidazolecarboxamide formyltransferase / IMP cyclohydrolase: 105678856.
(11) 1-(5'-Phosphoribosyl)-5-formamido-4-imidazolecarboxamide <=> IMP. IMP + H2O <=> 1-(5'-Phosphoribosyl)-5-formamido-4-imidazolecarboxamide (R01127, EC 3.5.4.10). Catalysed by phosphoribosylaminoimidazolecarboxamide formyltransferase / IMP cyclohydrolase: 105678856.

[Leucine degradation, leucine => acetoacetate + acetyl-CoA (module M00036, complete in this genome)]
(1) L-Leucine <=> 4-Methyl-2-oxopentanoate. L-Leucine + 2-Oxoglutarate <=> 4-Methyl-2-oxopentanoate + L-Glutamate (R01090, EC 2.6.1.42). Catalysed by branched-chain amino acid aminotransferase: Bcat (105674248).
(2) 4-Methyl-2-oxopentanoate + Enzyme N6-(lipoyl)lysine => [Dihydrolipoyllysine-residue (2-methylpropanoyl)transferase] S-(3-methylbutanoyl)dihydrolipoyllysine. 4-Methyl-2-oxopentanoate + Thiamin diphosphate <=> 3-Methyl-1-hydroxybutyl-ThPP + CO2 (R07601, EC 1.2.4.4). Catalysed by 2-oxoisovalerate dehydrogenase E1 component subunit alpha: BckdhA (105668893); 2-oxoisovalerate dehydrogenase E1 component subunit beta: BckdhB (105673874). Then: 3-Methyl-1-hydroxybutyl-ThPP + Enzyme N6-(lipoyl)lysine <=> [Dihydrolipoyllysine-residue (2-methylpropanoyl)transferase] S-(3-methylbutanoyl)dihydrolipoyllysine + Thiamin diphosphate (R07602, EC 1.2.4.4). Catalysed by 2-oxoisovalerate dehydrogenase E1 component subunit alpha: BckdhA; 2-oxoisovalerate dehydrogenase E1 component subunit beta: BckdhB.
(3) [Dihydrolipoyllysine-residue (2-methylpropanoyl)transferase] S-(3-methylbutanoyl)dihydrolipoyllysine <=> 3-Methylbutanoyl-CoA + Enzyme N6-(dihydrolipoyl)lysine. 3-Methylbutanoyl-CoA + Enzyme N6-(dihydrolipoyl)lysine <=> CoA + [Dihydrolipoyllysine-residue (2-methylpropanoyl)transferase] S-(3-methylbutanoyl)dihydrolipoyllysine (R04097, EC 2.3.1.168). Catalysed by 2-oxoisovalerate dehydrogenase E2 component (dihydrolipoyl transacylase): Dbct (105676749).
(4) Enzyme N6-(dihydrolipoyl)lysine <=> Enzyme N6-(lipoyl)lysine. Reaction R07618 (105667640), as in step 6 of module M00009.
(5) From the product of step 3: 3-Methylbutanoyl-CoA <=> 3-Methylcrotonyl-CoA. 3-Methylbutanoyl-CoA + FAD <=> 3-Methylcrotonyl-CoA + FADH2 (R04095, EC 1.3.8.4, 1.3.8.7). Catalysed by acyl-CoA dehydrogenase: Mcad, 105675871; isovaleryl-CoA dehydrogenase: 105668326.
(6) 3-Methylcrotonyl-CoA <=> 3-Methylglutaconyl-CoA. ATP + 3-Methylcrotonyl-CoA + HCO3- <=> ADP + Orthophosphate + 3-Methylglutaconyl-CoA (R04138, EC 6.4.1.4). Catalysed by 3-methylcrotonyl-CoA carboxylase alpha subunit: Mccc1 (105679769); 3-methylcrotonyl-CoA carboxylase beta subunit: Mccc2 (105677077).
(7) 3-Methylglutaconyl-CoA <=> (S)-3-Hydroxy-3-methylglutaryl-CoA. (S)-3-Hydroxy-3-methylglutaryl-CoA <=> 3-Methylglutaconyl-CoA + H2O (R02085, EC 4.2.1.18). Catalysed by methylglutaconyl-CoA hydratase: 105669441.
(8) (S)-3-Hydroxy-3-methylglutaryl-CoA <=> Acetoacetate. (S)-3-Hydroxy-3-methylglutaryl-CoA <=> Acetyl-CoA + Acetoacetate (R01360, EC 4.1.3.4). Catalysed by hydroxymethylglutaryl-CoA lyase: Hmgcl (105672011).

[Gluconeogenesis, oxaloacetate => fructose-6P (module M00003, complete in this genome)]
(1) Oxaloacetate <=> Phosphoenolpyruvate. GTP + Oxaloacetate <=> GDP + Phosphoenolpyruvate + CO2 (R00431, EC 4.1.1.32). Catalysed by phosphoenolpyruvate carboxykinase (GTP): 105667920. Alternatively: ITP + Oxaloacetate <=> IDP + Phosphoenolpyruvate + CO2 (R00726, EC 4.1.1.32). Catalysed by phosphoenolpyruvate carboxykinase (GTP): 105667920.
(2) Phosphoenolpyruvate <=> 2-Phospho-D-glycerate. Reaction R00658 (Eno, 105679546), as in step 9 of module M00001.
(3) 2-Phospho-D-glycerate <=> 3-Phospho-D-glycerate. Reaction R01518 (Pglym78), as in step 8 of module M00001.
(4) 3-Phospho-D-glycerate <=> 3-Phospho-D-glyceroyl phosphate. Reaction R01512 (Pgk), as in step 7 of module M00001.
(5) 3-Phospho-D-glyceroyl phosphate <=> D-Glyceraldehyde 3-phosphate. Reaction R01061 (105675968, 105675989), as in step 6 of module M00001.
(6) D-Glyceraldehyde 3-phosphate <=> Glycerone phosphate. Reaction R01015 (Tpi), as in step 5 of module M00001.
(7) Glycerone phosphate + D-Glyceraldehyde 3-phosphate <=> D-Fructose 1,6-bisphosphate. Reaction R01068 (105673577, Ald1), as in step 4 of module M00001.
(8) D-Fructose 1,6-bisphosphate <=> D-Fructose 6-phosphate. D-Fructose 1,6-bisphosphate + H2O <=> D-Fructose 6-phosphate + Orthophosphate (R00762, EC 3.1.3.11). Catalysed by fructose-1,6-bisphosphatase I: fbp (105671994).

[Glucuronate pathway (uronate pathway) (module M00014, complete in this genome)]
(1) UDP-glucose <=> UDP-glucuronate. UDP-glucose + H2O + 2 NAD+ <=> UDP-glucuronate + 2 NADH + 2 H+ (R00286, EC 1.1.1.22). Catalysed by UDPglucose 6-dehydrogenase: sgl (105676061).
(2) UDP-glucuronate <=> beta-D-Glucuronoside. UDP-glucuronate + ROH <=> UDP + beta-D-Glucuronoside (R01383, EC 2.4.1.17). Catalysed by glucuronosyltransferase: 105667756, 105668427, 105668527, 105669302, 105669974, 105669975, 105670040, 105670308, 105672460, 105672664, 105678083, 136999780.
(3) beta-D-Glucuronoside <=> D-Glucuronate. H2O + beta-D-Glucuronoside <=> D-Glucuronate + Alcohol (R01478, EC 3.2.1.31). Catalysed by beta-glucuronidase: 105673178.
(4) D-Glucuronate <=> L-Gulonate. L-Gulonate + NADP+ <=> D-Glucuronate + NADPH + H+ (R01481, EC 1.1.1.2). Catalysed by alcohol dehydrogenase (NADP+): 105676508, 105676518.
(5) L-Gulonate <=> 3-Dehydro-L-gulonate. L-Gulonate + NAD+ <=> 3-Dehydro-L-gulonate + NADH + H+ (R02640, EC 1.1.1.45). Catalysed by L-gulonate 3-dehydrogenase: Had1 (105668733).
(6) 3-Dehydro-L-gulonate <=> L-Xylulose. 3-Dehydro-L-gulonate <=> L-Xylulose + CO2 (R01905, EC 4.1.1.34). Catalysed by dehydro-L-gulonate decarboxylase: 105674618.
(7) L-Xylulose <=> Xylitol. Xylitol + NADP+ <=> L-Xylulose + NADPH + H+ (R01904, EC 1.1.1.10). Catalysed by L-xylulose reductase: 105671161, 105671177.
(8) Xylitol <=> D-Xylulose. Xylitol + NAD+ <=> D-Xylulose + NADH + H+ (R01896, EC 1.1.1.14). Catalysed by L-iditol 2-dehydrogenase: 105669158, 105679484.
(9) D-Xylulose <=> D-Xylulose 5-phosphate. ATP + D-Xylulose <=> ADP + D-Xylulose 5-phosphate (R01639, EC 2.7.1.17). Catalysed by xylulokinase: 105672961.

[Adenine ribonucleotide degradation, AMP => Urate (module M00958, complete in this genome)]
(1) AMP <=> IMP. AMP + H2O <=> IMP + Ammonia (R00181, EC 3.5.4.6). Catalysed by AMP deaminase: AMPdeam (105677384).
(2) IMP <=> Inosine. IMP + H2O <=> Inosine + Orthophosphate (R01126, EC 3.1.3.5). Catalysed by 5'-nucleotidase: Nt5b (105674747); 5'-nucleotidase: 105669836.
(3) From the substrate of step 1: AMP <=> Adenosine. AMP + H2O <=> Adenosine + Orthophosphate (R00183, EC 3.1.3.5). Catalysed by 5'-nucleotidase: Nt5b; 5'-nucleotidase: 105669836.
(4) Adenosine <=> Inosine. Adenosine + H2O <=> Inosine + Ammonia (R01560, EC 3.5.4.4). Catalysed by adenosine deaminase CECR1: 105676482.
(5) Inosine <=> Hypoxanthine. Inosine + Orthophosphate <=> Hypoxanthine + alpha-D-Ribose 1-phosphate (R01863, EC 2.4.2.1). Catalysed by purine-nucleoside phosphorylase: 105674885.
(6) Hypoxanthine <=> Xanthine. Hypoxanthine + NAD+ + H2O <=> Xanthine + NADH + H+ (R01768, EC 1.17.1.4). Catalysed by xanthine dehydrogenase/oxidase: ry (105669451), 105671669. Alternatively: Hypoxanthine + Oxygen + H2O <=> Xanthine + Hydrogen peroxide (R01769, EC 1.17.3.2). Catalysed by xanthine dehydrogenase/oxidase: ry, 105671669.
(7) Xanthine <=> Urate. Xanthine + NAD+ + H2O <=> Urate + NADH + H+ (R02103, EC 1.17.1.4). Catalysed by xanthine dehydrogenase/oxidase: ry, 105671669. Alternatively: Xanthine + H2O + Oxygen <=> Urate + Hydrogen peroxide (R02107, EC 1.17.3.2). Catalysed by xanthine dehydrogenase/oxidase: ry, 105671669.

[Deoxyribonucleotide biosynthesis, ADP/GDP/CDP/UDP => dATP/dGTP/dCTP/dUTP (module M00053, complete in this genome)]
(1) ADP <=> dADP. dADP + Thioredoxin disulfide + H2O <=> Thioredoxin + ADP (R02017, EC 1.17.4.1). Catalysed by ribonucleoside-diphosphate reductase subunit M1: 105670072, 105670998, RnrL (105679058); ribonucleoside-diphosphate reductase subunit M2: RnrS (105667883).
(2) dADP <=> dATP. ATP + dADP <=> ADP + dATP (R01137, EC 2.7.4.6). Catalysed by nucleoside-diphosphate kinase: 105668507, nmdyn-D7 (105671421), awd (105680102).
(3) New starting compound: GDP <=> dGDP. dGDP + Thioredoxin disulfide + H2O <=> GDP + Thioredoxin (R02019, EC 1.17.4.1). Catalysed by ribonucleoside-diphosphate reductase subunit M1: 105670072, 105670998, RnrL; ribonucleoside-diphosphate reductase subunit M2: RnrS.
(4) dGDP <=> dGTP. ATP + dGDP <=> ADP + dGTP (R01857, EC 2.7.4.6). Catalysed by nucleoside-diphosphate kinase: 105668507, nmdyn-D7, awd.
(5) New starting compound: CDP <=> dCDP. dCDP + Thioredoxin disulfide + H2O <=> Thioredoxin + CDP (R02024, EC 1.17.4.1). Catalysed by ribonucleoside-diphosphate reductase subunit M1: 105670072, 105670998, RnrL; ribonucleoside-diphosphate reductase subunit M2: RnrS.
(6) dCDP <=> dCTP. ATP + dCDP <=> ADP + dCTP (R02326, EC 2.7.4.6). Catalysed by nucleoside-diphosphate kinase: 105668507, nmdyn-D7, awd.
(7) New starting compound: UDP <=> dUDP. dUDP + Thioredoxin disulfide + H2O <=> Thioredoxin + UDP (R02018, EC 1.17.4.1). Catalysed by ribonucleoside-diphosphate reductase subunit M1: 105670072, 105670998, RnrL; ribonucleoside-diphosphate reductase subunit M2: RnrS.
(8) dUDP <=> dUTP. ATP + dUDP <=> ADP + dUTP (R02331, EC 2.7.4.6). Catalysed by nucleoside-diphosphate kinase: 105668507, nmdyn-D7, awd.

[beta-Oxidation, peroxisome, VLCFA (module M00861, complete in this genome)]
(1) (6Z,9Z,12Z,15Z,18Z,21Z)-Tetracosahexaenoyl-CoA => (2E,6Z,9Z,12Z,15Z,18Z,21Z)-Tetracosaheptaenoyl-CoA. (6Z,9Z,12Z,15Z,18Z,21Z)-Tetracosahexaenoyl-CoA + Oxygen <=> (2E,6Z,9Z,12Z,15Z,18Z,21Z)-Tetracosaheptaenoyl-CoA + Hydrogen peroxide (R07934, EC 1.3.3.6). Catalysed by acyl-CoA oxidase: Acox3, ACOX1.
(2) (2E,6Z,9Z,12Z,15Z,18Z,21Z)-Tetracosaheptaenoyl-CoA => (3R,6Z,9Z,12Z,15Z,18Z,21Z)-3-Hydroxytetracosahexaenoyl-CoA. (3R,6Z,9Z,12Z,15Z,18Z,21Z)-3-Hydroxytetracosahexaenoyl-CoA <=> (2E,6Z,9Z,12Z,15Z,18Z,21Z)-Tetracosaheptaenoyl-CoA + H2O (R07935, EC 4.2.1.119). Catalysed by (3R)-3-hydroxyacyl-CoA dehydrogenase / 3a,7a,12a-trihydroxy-5b-cholest-24-enoyl-CoA hydratase / enoyl-CoA hydratase 2: Mfe2 (105679879).
(3) (3R,6Z,9Z,12Z,15Z,18Z,21Z)-3-Hydroxytetracosahexaenoyl-CoA => (6Z,9Z,12Z,15Z,18Z,21Z)-3-Oxotetracosahexaenoyl-CoA. (3R,6Z,9Z,12Z,15Z,18Z,21Z)-3-Hydroxytetracosahexaenoyl-CoA + NAD+ <=> (6Z,9Z,12Z,15Z,18Z,21Z)-3-Oxotetracosahexaenoyl-CoA + NADH + H+ (R07936, EC 1.1.1.-). Catalysed by (3R)-3-hydroxyacyl-CoA dehydrogenase / 3a,7a,12a-trihydroxy-5b-cholest-24-enoyl-CoA hydratase / enoyl-CoA hydratase 2: Mfe2.
(4) (6Z,9Z,12Z,15Z,18Z,21Z)-3-Oxotetracosahexaenoyl-CoA => (4Z,7Z,10Z,13Z,16Z,19Z)-Docosahexaenoyl-CoA. (4Z,7Z,10Z,13Z,16Z,19Z)-Docosahexaenoyl-CoA + Acetyl-CoA <=> CoA + (6Z,9Z,12Z,15Z,18Z,21Z)-3-Oxotetracosahexaenoyl-CoA (R07937, EC 2.3.1.176). Catalysed by sterol carrier protein 2: ScpX (105675589).
(5) New starting compound: (6Z,9Z,12Z,15Z,18Z)-Tetracosapentaenoyl-CoA => (2E,6Z,9Z,12Z,15Z,18Z)-Tetracosahexaenoyl-CoA. (6Z,9Z,12Z,15Z,18Z)-Tetracosapentaenoyl-CoA + Oxygen <=> (2E,6Z,9Z,12Z,15Z,18Z)-Tetracosahexaenoyl-CoA + Hydrogen peroxide (R07950, EC 1.3.3.6). Catalysed by acyl-CoA oxidase: Acox3, ACOX1.
(6) (2E,6Z,9Z,12Z,15Z,18Z)-Tetracosahexaenoyl-CoA => (3R,6Z,9Z,12Z,15Z,18Z)-3-Hydroxytetracosapentaenoyl-CoA. (3R,6Z,9Z,12Z,15Z,18Z)-3-Hydroxytetracosapentaenoyl-CoA <=> (2E,6Z,9Z,12Z,15Z,18Z)-Tetracosahexaenoyl-CoA + H2O (R07951, EC 4.2.1.119). Catalysed by (3R)-3-hydroxyacyl-CoA dehydrogenase / 3a,7a,12a-trihydroxy-5b-cholest-24-enoyl-CoA hydratase / enoyl-CoA hydratase 2: Mfe2.
(7) (3R,6Z,9Z,12Z,15Z,18Z)-3-Hydroxytetracosapentaenoyl-CoA => (6Z,9Z,12Z,15Z,18Z)-3-Oxotetracosapentaenoyl-CoA. (3R,6Z,9Z,12Z,15Z,18Z)-3-Hydroxytetracosapentaenoyl-CoA + NAD+ <=> (6Z,9Z,12Z,15Z,18Z)-3-Oxotetracosapentaenoyl-CoA + NADH + H+ (R07952, EC 1.1.1.-). Catalysed by (3R)-3-hydroxyacyl-CoA dehydrogenase / 3a,7a,12a-trihydroxy-5b-cholest-24-enoyl-CoA hydratase / enoyl-CoA hydratase 2: Mfe2.
(8) (6Z,9Z,12Z,15Z,18Z)-3-Oxotetracosapentaenoyl-CoA => (4Z,7Z,10Z,13Z,16Z)-Docosapentaenoyl-CoA. (4Z,7Z,10Z,13Z,16Z)-Docosapentaenoyl-CoA + Acetyl-CoA <=> CoA + (6Z,9Z,12Z,15Z,18Z)-3-Oxotetracosapentaenoyl-CoA (R07953, EC 2.3.1.176). Catalysed by sterol carrier protein 2: ScpX.

[Heme biosynthesis, animals and fungi, glycine => heme (module M00868, complete in this genome)]
(1) Glycine <=> 5-Aminolevulinate. Succinyl-CoA + Glycine <=> 5-Aminolevulinate + CoA + CO2 (R00830, EC 2.3.1.37). Catalysed by 5-aminolevulinate synthase: Alas (105676197).
(2) 5-Aminolevulinate <=> Porphobilinogen. 2 5-Aminolevulinate <=> Porphobilinogen + 2 H2O (R00036, EC 4.2.1.24). Catalysed by porphobilinogen synthase: Pbgs (105678135).
(3) Porphobilinogen <=> Hydroxymethylbilane. 4 Porphobilinogen + H2O <=> Hydroxymethylbilane + 4 Ammonia (R00084, EC 2.5.1.61). Catalysed by hydroxymethylbilane synthase: l(3)02640 (105672296).
(4) Hydroxymethylbilane <=> Uroporphyrinogen III. Hydroxymethylbilane <=> Uroporphyrinogen III + H2O (R03165, EC 4.2.1.75). Catalysed by uroporphyrinogen-III synthase: Uros1 (105671069).
(5) Uroporphyrinogen III <=> Coproporphyrinogen III. Uroporphyrinogen III <=> Coproporphyrinogen III + 4 CO2 (R03197, EC 4.1.1.37). Catalysed by uroporphyrinogen decarboxylase: Urod (105672346).
(6) Coproporphyrinogen III <=> Protoporphyrinogen IX. Coproporphyrinogen III + Oxygen <=> Protoporphyrinogen IX + 2 CO2 + 2 H2O (R03220, EC 1.3.3.3). Catalysed by coproporphyrinogen III oxidase: Coprox (105671716).
(7) Protoporphyrinogen IX <=> Protoporphyrin. Protoporphyrinogen IX + 3 Oxygen <=> Protoporphyrin + 3 Hydrogen peroxide (R03222, EC 1.3.3.4). Catalysed by protoporphyrinogen/coproporphyrinogen III oxidase: Ppox (105668543).
(8) Protoporphyrin <=> Heme. Protoporphyrin + Fe2+ <=> Heme + 2 H+ (R00310, EC 4.98.1.1). Catalysed by protoporphyrin/coproporphyrin ferrochelatase: FeCH (105671750).

[Malonate semialdehyde pathway, propanoyl-CoA => acetyl-CoA (module M00013, complete in this genome)]
(1) Propanoyl-CoA <=> Propenoyl-CoA. Electron-transferring flavoprotein + Propanoyl-CoA <=> Reduced electron-transferring flavoprotein + Propenoyl-CoA (R04432, EC 1.3.8.1). Catalysed by butyryl-CoA dehydrogenase: Arc42. Alternatively: Propanoyl-CoA + Oxygen <=> Propenoyl-CoA + Hydrogen peroxide (R12356, EC 1.3.3.6). Catalysed by acyl-CoA oxidase: Acox3, ACOX1.
(2) Propenoyl-CoA <=> 3-Hydroxypropionyl-CoA. 3-Hydroxypropionyl-CoA <=> Propenoyl-CoA + H2O (R03045, EC 4.2.1.17, 4.2.1.-). Catalysed by enoyl-CoA hydratase: Echs1; enoyl-CoA hydratase / long-chain 3-hydroxyacyl-CoA dehydrogenase: Mtpalpha; multifunctional beta-oxidation protein: 105677232, 105677462.
(3) 3-Hydroxypropionyl-CoA <=> 3-Hydroxypropanoate. 3-Hydroxypropanoate + CoA <=> 3-Hydroxypropionyl-CoA + H2O (R03158, EC 3.1.2.4). Catalysed by 3-hydroxyisobutyryl-CoA hydrolase: Hibch (105671604).
(4) 3-Hydroxypropanoate <=> 3-Oxopropanoate. 3-Hydroxypropanoate + NAD+ <=> 3-Oxopropanoate + NADH + H+ (R01608, EC 1.1.1.59). Catalysed by 3-hydroxyisobutyrate/3-hydroxypropionate dehydrogenase: 105675093.
(5) 3-Oxopropanoate <=> Acetyl-CoA. 3-Oxopropanoate + CoA + NAD+ <=> Acetyl-CoA + CO2 + NADH + H+ (R00705, EC 1.2.1.18, 1.2.1.27). Catalysed by malonate-semialdehyde dehydrogenase (acetylating) / methylmalonate-semialdehyde dehydrogenase: 105669911. Alternatively: 3-Oxopropanoate + CoA + NADP+ <=> Acetyl-CoA + CO2 + NADPH + H+ (R00706, EC 1.2.1.18). Catalysed by malonate-semialdehyde dehydrogenase (acetylating) / methylmalonate-semialdehyde dehydrogenase: 105669911.

[C5 isoprenoid biosynthesis, mevalonate pathway (module M00095, complete in this genome)]
(1) Acetyl-CoA <=> Acetoacetyl-CoA. Reaction R00238 (105669059, 105669062, Acat1, yip2, 136996908, Mtpbeta), as in step 28 of module M00087.
(2) Acetoacetyl-CoA + Acetyl-CoA <=> (S)-3-Hydroxy-3-methylglutaryl-CoA. (S)-3-Hydroxy-3-methylglutaryl-CoA + CoA <=> Acetyl-CoA + H2O + Acetoacetyl-CoA (R01978, EC 2.3.3.10). Catalysed by hydroxymethylglutaryl-CoA synthase: Hmgs (105677162).
(3) (S)-3-Hydroxy-3-methylglutaryl-CoA <=> (R)-Mevalonate. (R)-Mevalonate + CoA + 2 NADP+ <=> (S)-3-Hydroxy-3-methylglutaryl-CoA + 2 NADPH + 2 H+ (R02082, EC 1.1.1.34). Catalysed by hydroxymethylglutaryl-CoA reductase (NADPH): Hmgcr (105667949).
(4) (R)-Mevalonate <=> (R)-5-Phosphomevalonate. ATP + (R)-Mevalonate <=> ADP + (R)-5-Phosphomevalonate (R02245, EC 2.7.1.36). Catalysed by mevalonate kinase: Mvk (105678273).
(5) (R)-5-Phosphomevalonate <=> (R)-5-Diphosphomevalonate. ATP + (R)-5-Phosphomevalonate <=> ADP + (R)-5-Diphosphomevalonate (R03245, EC 2.7.4.2). Catalysed by phosphomevalonate kinase: Pmvk (105671076).
(6) (R)-5-Diphosphomevalonate <=> Isopentenyl diphosphate. ATP + (R)-5-Diphosphomevalonate <=> ADP + Orthophosphate + Isopentenyl diphosphate + CO2 (R01121, EC 4.1.1.33). Catalysed by diphosphomevalonate decarboxylase: Mvd (105675605).
(7) Isopentenyl diphosphate <=> Dimethylallyl diphosphate (R01123, EC 5.3.3.2). Catalysed by isopentenyl-diphosphate Delta-isomerase: Idi (105675073).

[Juvenile hormone biosynthesis, insects, farnesyl-PP => juvenile hormone III (module M01047, complete in this genome)]
(1) trans,trans-Farnesyl diphosphate <=> (2E,6E)-Farnesol. trans,trans-Farnesyl diphosphate + 2 H2O <=> (2E,6E)-Farnesol + 2 Orthophosphate (R08144, EC 3.1.3.-). Catalysed by farnesyl diphosphate phosphatase: 105670498, 105670499.
(2) (2E,6E)-Farnesol <=> 2-trans,6-trans-Farnesal. (2E,6E)-Farnesol + NADP+ <=> 2-trans,6-trans-Farnesal + NADPH + H+ (R03264, EC 1.1.1.216). Catalysed by NADP+-dependent farnesol dehydrogenase: 105673536, 136996858.
(3) 2-trans,6-trans-Farnesal <=> Farnesoic acid. 2-trans,6-trans-Farnesal + NAD+ + H2O <=> Farnesoic acid + NADH + H+ (R08146, EC 1.2.1.3). Catalysed by aldehyde dehydrogenase (NAD+): Aldh (105671548), 105674482.
(4) Farnesoic acid <=> Methyl farnesoate. Farnesoic acid + S-Adenosyl-L-methionine <=> Methyl farnesoate + S-Adenosyl-L-homocysteine (R08147, EC 2.1.1.325). Catalysed by juvenile hormone-III synthase: 105667283, 105668024, 105668035, 105668037, 105670117, jhamt (105671800), 105674928, 105675116, 105677695, 105678373, 136997928, 136997929, 137001909.
(5) Methyl farnesoate <=> Juvenile hormone III. Methyl farnesoate + [Reduced NADPH---hemoprotein reductase] + Oxygen <=> Juvenile hormone III + [Oxidized NADPH---hemoprotein reductase] + H2O (R08148, EC 1.14.14.127). Catalysed by methyl farnesoate epoxidase / farnesoate epoxidase: 105675309, 105675920.
(6) From the product of step 3: Farnesoic acid <=> Juvenile hormone III acid. Farnesoic acid + [Reduced NADPH---hemoprotein reductase] + Oxygen <=> Juvenile hormone III acid + [Oxidized NADPH---hemoprotein reductase] + H2O (R10925, EC 1.14.14.128). Catalysed by methyl farnesoate epoxidase / farnesoate epoxidase: 105675309, 105675920.
(7) Juvenile hormone III acid <=> Juvenile hormone III. Juvenile hormone III acid + S-Adenosyl-L-methionine <=> Juvenile hormone III + S-Adenosyl-L-homocysteine (R08151, EC 2.1.1.325). Catalysed by juvenile hormone-III synthase: 105667283, 105668024, 105668035, 105668037, 105670117, jhamt, 105674928, 105675116, 105677695, 105678373, 136997928, 136997929, 137001909.

[Pyrimidine degradation, uracil => beta-alanine, thymine => 3-aminoisobutanoate (module M00046, complete in this genome)]
(1) Uracil <=> 5,6-Dihydrouracil. 5,6-Dihydrouracil + NADP+ <=> Uracil + NADPH + H+ (R00978, EC 1.3.1.2). Catalysed by dihydropyrimidine dehydrogenase (NADP+): su(r) (105669833).
(2) 5,6-Dihydrouracil <=> 3-Ureidopropionate. 5,6-Dihydrouracil + H2O <=> 3-Ureidopropionate (R02269, EC 3.5.2.2). Catalysed by dihydropyrimidinase: CRMP (105671690).
(3) 3-Ureidopropionate <=> beta-Alanine. 3-Ureidopropionate + H2O <=> beta-Alanine + CO2 + Ammonia (R00905, EC 3.5.1.6). Catalysed by beta-ureidopropionase: pyd3 (105674082).
(4) New starting compound: Thymine <=> (R)-5,6-Dihydrothymine. (R)-5,6-Dihydrothymine + NADP+ <=> Thymine + NADPH + H+ (R01415, EC 1.3.1.2). Catalysed by dihydropyrimidine dehydrogenase (NADP+): su(r).
(5) (R)-5,6-Dihydrothymine <=> (R)-3-Ureidoisobutyrate. (R)-5,6-Dihydrothymine + H2O <=> (R)-3-Ureidoisobutyrate (R03055, EC 3.5.2.2). Catalysed by dihydropyrimidinase: CRMP.
(6) (R)-3-Ureidoisobutyrate <=> (R)-3-Amino-2-methylpropanoate. (R)-3-Ureidoisobutyrate + H2O <=> (R)-3-Amino-2-methylpropanoate + CO2 + Ammonia (R04666, EC 3.5.1.6). Catalysed by beta-ureidopropionase: pyd3.
